Path2Models BMID000000141776: Phenylpropanoid biosynthesis
Organism: Erwinia billingiae (strain Eb661)
2 reactions and 2 genes.
The model assigns no subsystems; reactions are grouped by the KEGG pathway of their KEGG reaction, so a group may be only a fragment of its pathway. Arrows are two-way because the pipeline did not curate directions.

1. beta-D-Glucosyl-2-coumarinate glucohydrolase (MNXR942_i), EC 3.2.1.21
   H2O + cis-beta-D-glucosyl-2-hydroxycinnamate <=> cis-2-coumarate + D-glucopyranose  (intracellular)
   Genes: bglX [EbC_13760] or EBC_RS20905 [EbC_38390]

2. R04999 (MNXR15869_i)
   H2O + coumarin <=> H(+) + cis-2-coumarate  (intracellular)